Fatty acid synthesis in Mycobacterium abscessus 5S 0421 (part 2 of 2)
Subsystem of AGORA2 Mycobacterium abscessus 5S 0421, a genome-scale metabolic model of Mycobacterium abscessus 5S 0421, version 2.01. It holds 149 reactions and 96 genes.
Reactions are grouped by the subsystem they have in other AGORA2 strains.

88. enoyl-[acyl-carrier-protein] reductase (NADPH) (n-C16:0) (EAR160y), EC 1.3.1.10
   H+ + NADPH + trans-Hexadec-2-enoyl-[acyl-carrier protein] => NADP+ + Palmitoyl-ACP (n-C16:0ACP)  (cytoplasm)
   Genes: HK04_RS00060

89. enoyl-[acyl-carrier-protein] reductase (NADH) (n-C18:0) (EAR180x), EC 1.3.1.9
   H+ + NADH + trans-octadec-2-enoyl-[acyl-carrier protein] => NAD+ + Octadecanoyl-ACP (n-C18:0ACP)  (cytoplasm)
   Genes: HK04_RS16400

90. enoyl-[acyl-carrier-protein] reductase (NADPH) (n-C18:0) (EAR180y), EC 1.3.1.10
   H+ + NADPH + trans-octadec-2-enoyl-[acyl-carrier protein] => NADP+ + Octadecanoyl-ACP (n-C18:0ACP)  (cytoplasm)
   Genes: HK04_RS00060

91. enoyl-[acyl-carrier-protein] reductase (NADH) (n-C4:0) (EAR40x), EC 1.3.1.9
   But-2-enoyl-[acyl-carrier protein] + H+ + NADH => Butyryl-ACP (n-C4:0ACP) + NAD+  (cytoplasm)
   Genes: HK04_RS16400

92. 3-oxoacyl-[acyl-carrier-protein] synthase (n-C6:0) (3OAS60), EC 2.3.1.41
   Butyryl-ACP (n-C4:0ACP) + H+ + Malonyl-[acyl-carrier protein] => 3-Oxohexanoyl-[acyl-carrier protein] + acyl carrier protein + CO2  (cytoplasm)
   Genes: (HK04_RS20470 or HK04_RS05150 or HK04_RS19645 or HK04_RS19655) and (HK04_RS19240 or HK04_RS23720)

93. 3-oxoacyl-[acyl-carrier-protein] reductase (n-C6:0) (3OAR60), EC 1.1.1.100
   3-Oxohexanoyl-[acyl-carrier protein] + H+ + NADPH <=> (R)-3-Hydroxyhexanoyl-[acyl-carrier protein] + NADP+  (cytoplasm)
   Genes: HK04_RS02645 or HK04_RS02045 or HK04_RS02440 or HK04_RS04795 or HK04_RS03290 or HK04_RS11430 or HK04_RS24375 or HK04_RS19635 or HK04_RS22420 or HK04_RS05945 or HK04_RS24380 or HK04_RS22870 or HK04_RS24960 or HK04_RS23275 or HK04_RS09055 or HK04_RS16395 or HK04_RS17655

94. enoyl-[acyl-carrier-protein] reductase (NADPH) (n-C4:0) (EAR40y), EC 1.3.1.10
   But-2-enoyl-[acyl-carrier protein] + H+ + NADPH => Butyryl-ACP (n-C4:0ACP) + NADP+  (cytoplasm)
   Genes: HK04_RS00060

95. 4mtpent2eACP[c][e]:nad[c]P+ oxidoreductase (A-specific) (EAR4M5), EC 1.3.1.10
   4-methyl-trans-pent-2-enoyl-ACP + H+ + NADPH => 4-methyl-pentanoyl-ACP + NADP+  (cytoplasm)
   Genes: HK04_RS00060

96. 4-methyl-pentanoyl-ACPmalonyl-[acyl-carrier-protein] C-acyltransferase (decarboxylating) (3OAS4M5), EC 2.3.1.41
   4-methyl-pentanoyl-ACP + H+ + Malonyl-[acyl-carrier protein] => 6-methyl-3-oxo-heptanoyl-ACP + acyl carrier protein + CO2  (cytoplasm)
   Genes: (HK04_RS19240 or HK04_RS23720) and (HK04_RS19645 or HK04_RS19655 or HK04_RS20470 or HK04_RS05150)

97. 6-methyl-3-oxo-heptanoyl-ACPNADP+ oxidoreductase (3OAR6M7), EC 1.1.1.100
   6-methyl-3-oxo-heptanoyl-ACP + H+ + NADPH <=> 6-methyl-3-hydroxy-heptanoyl-ACP + NADP+  (cytoplasm)
   Genes: HK04_RS16395 or HK04_RS17655 or HK04_RS09055 or HK04_RS23275 or HK04_RS24960 or HK04_RS22870 or HK04_RS22420 or HK04_RS19635 or HK04_RS05945 or HK04_RS24380 or HK04_RS24375 or HK04_RS11430 or HK04_RS03290 or HK04_RS04795 or HK04_RS02440 or HK04_RS02045 or HK04_RS02645

98. 4-methyl-trans-pent-2-enoyl-ACPNAD+ oxidoreductase (A-specific) (EAR4M5x), EC 1.3.1.9
   4-methyl-trans-pent-2-enoyl-ACP + H+ + NADH => 4-methyl-pentanoyl-ACP + NAD+  (cytoplasm)
   Genes: HK04_RS16400

99. enoyl-[acyl-carrier-protein] reductase (NADH) (n-C6:0) (EAR60x), EC 1.3.1.9
   H+ + NADH + trans-Hex-2-enoyl-[acyl-carrier protein] => Hexanoyl-ACP (n-C6:0ACP) + NAD+  (cytoplasm)
   Genes: HK04_RS16400

100. 3-oxoacyl-[acyl-carrier-protein] synthase (n-C8:0) (3OAS80), EC 2.3.1.41
   H+ + Hexanoyl-ACP (n-C6:0ACP) + Malonyl-[acyl-carrier protein] => 3-Oxooctanoyl-[acyl-carrier protein] + acyl carrier protein + CO2  (cytoplasm)
   Genes: (HK04_RS20470 or HK04_RS05150 or HK04_RS19645 or HK04_RS19655) and (HK04_RS19240 or HK04_RS23720)

101. 3-oxoacyl-[acyl-carrier-protein] reductase (n-C8:0) (3OAR80), EC 1.1.1.100
   3-Oxooctanoyl-[acyl-carrier protein] + H+ + NADPH <=> (R)-3-Hydroxyoctanoyl-[acyl-carrier protein] + NADP+  (cytoplasm)
   Genes: HK04_RS22870 or HK04_RS17655 or HK04_RS16395 or HK04_RS23275 or HK04_RS09055 or HK04_RS24960 or HK04_RS02440 or HK04_RS04795 or HK04_RS02045 or HK04_RS02645 or HK04_RS05945 or HK04_RS24380 or HK04_RS22420 or HK04_RS19635 or HK04_RS24375 or HK04_RS03290 or HK04_RS11430

102. enoyl-[acyl-carrier-protein] reductase (NADPH) (n-C6:0) (EAR60y), EC 1.3.1.10
   H+ + NADPH + trans-Hex-2-enoyl-[acyl-carrier protein] => Hexanoyl-ACP (n-C6:0ACP) + NADP+  (cytoplasm)
   Genes: HK04_RS00060

103. 6mthept2eACP[c][e]:nad[c]P+ oxidoreductase (A-specific) (EAR6M7), EC 1.3.1.10
   6-methyl-trans-hept-2-enoyl-ACP + H+ + NADPH => 6-methyl-heptanoyl-ACP + NADP+  (cytoplasm)
   Genes: HK04_RS00060

104. 6-methyl-heptanoyl-ACPmalonyl-[acyl-carrier-protein] C-acyltransferase (decarboxylating) (3OAS6M7), EC 2.3.1.41
   6-methyl-heptanoyl-ACP + H+ + Malonyl-[acyl-carrier protein] => 8-methyl-3-oxo-nonanoyl-ACP + acyl carrier protein + CO2  (cytoplasm)
   Genes: (HK04_RS05150 or HK04_RS20470 or HK04_RS19655 or HK04_RS19645) and (HK04_RS23720 or HK04_RS19240)

105. 8-methyl-3-oxo-nonanoyl-ACPNADP+ oxidoreductase (3OAR8M9), EC 1.1.1.100
   8-methyl-3-oxo-nonanoyl-ACP + H+ + NADPH <=> 8-methyl-3-hydroxy-nonanoyl-ACP + NADP+  (cytoplasm)
   Genes: HK04_RS02440 or HK04_RS04795 or HK04_RS02045 or HK04_RS02645 or HK04_RS05945 or HK04_RS24380 or HK04_RS22420 or HK04_RS19635 or HK04_RS24375 or HK04_RS03290 or HK04_RS11430 or HK04_RS22870 or HK04_RS17655 or HK04_RS16395 or HK04_RS09055 or HK04_RS23275 or HK04_RS24960

106. 6-methyl-trans-hept-2-enoyl-ACPNAD+ oxidoreductase (A-specific) (EAR6M7x), EC 1.3.1.9
   6-methyl-trans-hept-2-enoyl-ACP + H+ + NADH => 6-methyl-heptanoyl-ACP + NAD+  (cytoplasm)
   Genes: HK04_RS16400

107. enoyl-[acyl-carrier-protein] reductase (NADH) (n-C8:0) (EAR80x), EC 1.3.1.9
   H+ + NADH + trans-Oct-2-enoyl-[acyl-carrier protein] => NAD+ + Octanoyl-ACP (n-C8:0ACP)  (cytoplasm)
   Genes: HK04_RS16400

108. 3-oxoacyl-[acyl-carrier-protein] synthase (n-C10:0) (3OAS100), EC 2.3.1.41
   H+ + Malonyl-[acyl-carrier protein] + Octanoyl-ACP (n-C8:0ACP) => 3-Oxodecanoyl-[acyl-carrier protein] + acyl carrier protein + CO2  (cytoplasm)
   Genes: (HK04_RS23720 or HK04_RS19240) and (HK04_RS19655 or HK04_RS19645 or HK04_RS05150 or HK04_RS20470)

109. 3-oxoacyl-[acyl-carrier-protein] reductase (n-C10:0) (3OAR100), EC 1.1.1.100
   3-Oxodecanoyl-[acyl-carrier protein] + H+ + NADPH <=> (R)-3-Hydroxydecanoyl-[acyl-carrier protein] + NADP+  (cytoplasm)
   Genes: HK04_RS16395 or HK04_RS17655 or HK04_RS23275 or HK04_RS09055 or HK04_RS24960 or HK04_RS22870 or HK04_RS22420 or HK04_RS19635 or HK04_RS05945 or HK04_RS24380 or HK04_RS24375 or HK04_RS03290 or HK04_RS11430 or HK04_RS04795 or HK04_RS02440 or HK04_RS02045 or HK04_RS02645

110. enoyl-[acyl-carrier-protein] reductase (NADPH) (n-C8:0) (EAR80y), EC 1.3.1.10
   H+ + NADPH + trans-Oct-2-enoyl-[acyl-carrier protein] => NADP+ + Octanoyl-ACP (n-C8:0ACP)  (cytoplasm)
   Genes: HK04_RS00060

111. 8mtnon2eACP[c][e]:nad[c]P+ oxidoreductase (A-specific) (EAR8M9), EC 1.3.1.10
   8-methyl-trans-non-2-enoyl-ACP + H+ + NADPH => 8-methyl-nonanoyl-ACP + NADP+  (cytoplasm)
   Genes: HK04_RS00060

112. 8-methyl-nonanoyl-ACPmalonyl-[acyl-carrier-protein] C-acyltransferase (decarboxylating) (3OAS8M9), EC 2.3.1.41
   8-methyl-nonanoyl-ACP + H+ + Malonyl-[acyl-carrier protein] => 10-methyl-3-oxo-undecanoyl-ACP + acyl carrier protein + CO2  (cytoplasm)
   Genes: (HK04_RS19240 or HK04_RS23720) and (HK04_RS19645 or HK04_RS19655 or HK04_RS20470 or HK04_RS05150)

113. 10-methyl-3-oxo-undecanoyl-ACPNADP+ oxidoreductase (3OAR10M11), EC 1.1.1.100
   10-methyl-3-oxo-undecanoyl-ACP + H+ + NADPH <=> 10-methyl-3-hydroxy-undecanoyl-ACP + NADP+  (cytoplasm)
   Genes: HK04_RS05945 or HK04_RS24380 or HK04_RS19635 or HK04_RS22420 or HK04_RS03290 or HK04_RS11430 or HK04_RS24375 or HK04_RS02045 or HK04_RS02440 or HK04_RS04795 or HK04_RS02645 or HK04_RS09055 or HK04_RS23275 or HK04_RS17655 or HK04_RS16395 or HK04_RS24960 or HK04_RS22870

114. 8-methyl-trans-non-2-enoyl-ACPNAD+ oxidoreductase (A-specific) (EAR8M9x), EC 1.3.1.9
   8-methyl-trans-non-2-enoyl-ACP + H+ + NADH => 8-methyl-nonanoyl-ACP + NAD+  (cytoplasm)
   Genes: HK04_RS16400

115. 3-hydroxyacyl-CoA dehydratase (3-hydroxyisobutyryl-CoA) (ECOAH12), EC 4.2.1.17
   2-Methylprop-2-enoyl-CoA + H2O => (S)-3-Hydroxyisobutyryl-CoA  (cytoplasm)
   Genes: HK04_RS23445 or HK04_RS24315 or HK04_RS05250 or HK04_RS08980 or HK04_RS00030 or HK04_RS12990 or HK04_RS12140 or HK04_RS06000 or HK04_RS24365 or HK04_RS08990 or HK04_RS07165 or HK04_RS02290 or HK04_RS00040 or HK04_RS24925 or HK04_RS05340 or HK04_RS24360 or HK04_RS24370 or HK04_RS17845 or HK04_RS24825 or HK04_RS21970 or HK04_RS11815 or HK04_RS16325 or HK04_RS11655

116. 2-Methylprop-2-enoyl-CoA (2-Methylbut-2-enoyl-CoA) (ECOAH9), EC 4.2.1.17
   2-methylcrotonoyl-CoA(4-) + H2O <=> (2S,3S)-3-hydroxy-2-methylbutanoyl-CoA(4-)  (cytoplasm)
   Genes: HK04_RS05250 or HK04_RS08980 or HK04_RS24315 or HK04_RS00030 or HK04_RS12990 or HK04_RS08990 or HK04_RS06000 or HK04_RS12140 or HK04_RS24365 or HK04_RS00040 or HK04_RS02290 or HK04_RS07165 or HK04_RS24925 or HK04_RS24825 or HK04_RS05340 or HK04_RS24360 or HK04_RS24370 or HK04_RS17845 or HK04_RS21970 or HK04_RS11815 or HK04_RS11655 or HK04_RS16325 or HK04_RS25295

117. 3-hydroxyacyl-CoA dehydrogenase (2-Methylacetoacetyl-CoA) (HACD9), EC 1.1.1.35
   (2S,3S)-3-hydroxy-2-methylbutanoyl-CoA(4-) + NAD+ <=> 2-methylacetoacetyl-CoA(4-) + H+ + NADH  (cytoplasm)
   Genes: (HK04_RS07500 or HK04_RS25295 or HK04_RS00290 or HK04_RS00280) and HK04_RS25295

118. Fatty-Acid- Coenzyme A Ligase (Tetradecanoate) (FACOAL140i), EC 6.2.1.3
   ATP + CoA + tetradecanoate (n-C14:0) => AMP + Diphosphate + Tetradecanoyl-CoA (n-C14:0CoA)  (cytoplasm)
   Genes: HK04_RS24290 or HK04_RS23560 or HK04_RS00770 or HK04_RS22750 or HK04_RS23725 or HK04_RS11385 or HK04_RS20915 or HK04_RS25045 or HK04_RS01100 or HK04_RS20220 or HK04_RS13760 or HK04_RS11730 or HK04_RS05055 or HK04_RS11985 or HK04_RS22695 or HK04_RS24330 or HK04_RS27035 or HK04_RS19885 or HK04_RS06250 or HK04_RS07480 or HK04_RS0126050 or HK04_RS05345 or HK04_RS10320 or HK04_RS17010 or HK04_RS07170 or HK04_RS05395 or HK04_RS20530 or HK04_RS10135 or HK04_RS13765 or HK04_RS15760 or HK04_RS05890 or HK04_RS21990 or HK04_RS22700 or HK04_RS10695 or HK04_RS07185 or HK04_RS18535 or HK04_RS06230 or HK04_RS24335

119. C160 Fatty Acid Activation (FACOAL160i), EC 6.2.1.3
   ATP + CoA + Hexadecanoate (n-C16:0) => AMP + Palmitoyl-CoA (n-C16:0CoA) + Diphosphate  (cytoplasm)
   Genes: HK04_RS06250 or HK04_RS07480 or HK04_RS0126050 or HK04_RS24330 or HK04_RS27035 or HK04_RS19885 or HK04_RS22695 or HK04_RS11985 or HK04_RS05055 or HK04_RS11730 or HK04_RS25045 or HK04_RS01100 or HK04_RS20220 or HK04_RS13760 or HK04_RS23725 or HK04_RS22750 or HK04_RS11385 or HK04_RS20915 or HK04_RS24290 or HK04_RS23560 or HK04_RS00770 or HK04_RS06230 or HK04_RS24335 or HK04_RS07185 or HK04_RS18535 or HK04_RS05890 or HK04_RS21990 or HK04_RS22700 or HK04_RS10695 or HK04_RS13765 or HK04_RS15760 or HK04_RS10135 or HK04_RS17010 or HK04_RS07170 or HK04_RS05395 or HK04_RS20530 or HK04_RS05345 or HK04_RS10320

120. Fatty-Acid- Coenzyme A Ligase (Hexadecenoate) (FACOAL161)
   ATP + CoA + Hexadecenoate (n-C16:1) <=> AMP + Hexadecenoyl-CoA (n-C16:1CoA) + Diphosphate  (cytoplasm)
   Genes: HK04_RS25045 or HK04_RS13760 or HK04_RS01100 or HK04_RS20220 or HK04_RS11730 or HK04_RS24290 or HK04_RS00770 or HK04_RS23560 or HK04_RS23725 or HK04_RS22750 or HK04_RS11385 or HK04_RS20915 or HK04_RS24330 or HK04_RS27035 or HK04_RS19885 or HK04_RS06250 or HK04_RS07480 or HK04_RS0126050 or HK04_RS05055 or HK04_RS11985 or HK04_RS22695 or HK04_RS10135 or HK04_RS13765 or HK04_RS15760 or HK04_RS05345 or HK04_RS10320 or HK04_RS17010 or HK04_RS07170 or HK04_RS05395 or HK04_RS20530 or HK04_RS07185 or HK04_RS18535 or HK04_RS06230 or HK04_RS24335 or HK04_RS05890 or HK04_RS22700 or HK04_RS21990 or HK04_RS10695

121. C180 Fatty Acid Activation (FACOAL180i), EC 6.2.1.3
   ATP + CoA + octadecanoate (n-C18:0) => AMP + Diphosphate + Stearoyl-CoA (n-C18:0CoA)  (cytoplasm)
   Genes: HK04_RS06250 or HK04_RS0126050 or HK04_RS07480 or HK04_RS24330 or HK04_RS19885 or HK04_RS27035 or HK04_RS22695 or HK04_RS11985 or HK04_RS05055 or HK04_RS11730 or HK04_RS25045 or HK04_RS01100 or HK04_RS13760 or HK04_RS20220 or HK04_RS22750 or HK04_RS23725 or HK04_RS20915 or HK04_RS11385 or HK04_RS00770 or HK04_RS23560 or HK04_RS24290 or HK04_RS06230 or HK04_RS24335 or HK04_RS07185 or HK04_RS18535 or HK04_RS05890 or HK04_RS21990 or HK04_RS22700 or HK04_RS10695 or HK04_RS13765 or HK04_RS15760 or HK04_RS10135 or HK04_RS17010 or HK04_RS05395 or HK04_RS20530 or HK04_RS07170 or HK04_RS05345 or HK04_RS10320

122. C181 Fatty Acid Activation (FACOAL181i), EC 6.2.1.3
   ATP + CoA + octadecenoate (n-C18:1) => AMP + Octadecenoyl-CoA (n-C18:1CoA) + Diphosphate  (cytoplasm)
   Genes: HK04_RS10135 or HK04_RS15760 or HK04_RS13765 or HK04_RS10320 or HK04_RS05345 or HK04_RS07170 or HK04_RS05395 or HK04_RS20530 or HK04_RS17010 or HK04_RS18535 or HK04_RS07185 or HK04_RS06230 or HK04_RS24335 or HK04_RS10695 or HK04_RS05890 or HK04_RS21990 or HK04_RS22700 or HK04_RS13760 or HK04_RS01100 or HK04_RS20220 or HK04_RS25045 or HK04_RS11730 or HK04_RS24290 or HK04_RS23560 or HK04_RS00770 or HK04_RS11385 or HK04_RS20915 or HK04_RS22750 or HK04_RS23725 or HK04_RS27035 or HK04_RS19885 or HK04_RS24330 or HK04_RS07480 or HK04_RS0126050 or HK04_RS06250 or HK04_RS11985 or HK04_RS05055 or HK04_RS22695

123. fatty-acid--CoA ligase (ANTEISO15) (FACOALAI15), EC 6.2.1.3
   ATP + CoA + Fatty acid (Anteiso-C15:0) <=> fa4coa,Anteiso-C15:0 CoA Anteisopentadecanoyl-CoA + AMP + Diphosphate  (cytoplasm)
   Genes: HK04_RS10135 or HK04_RS13765 or HK04_RS15760 or HK04_RS05345 or HK04_RS10320 or HK04_RS17010 or HK04_RS07170 or HK04_RS05395 or HK04_RS20530 or HK04_RS07185 or HK04_RS18535 or HK04_RS06230 or HK04_RS24335 or HK04_RS05890 or HK04_RS21990 or HK04_RS22700 or HK04_RS10695 or HK04_RS25045 or HK04_RS01100 or HK04_RS13760 or HK04_RS20220 or HK04_RS11730 or HK04_RS24290 or HK04_RS00770 or HK04_RS23560 or HK04_RS22750 or HK04_RS23725 or HK04_RS11385 or HK04_RS20915 or HK04_RS24330 or HK04_RS27035 or HK04_RS19885 or HK04_RS06250 or HK04_RS07480 or HK04_RS0126050 or HK04_RS11985 or HK04_RS05055 or HK04_RS22695

124. fatty-acid--CoA ligase (ANTEISO17) (FACOALAI17), EC 6.2.1.3
   ATP + CoA + Fatty acid (Anteiso-C17:0) <=> fa12coa,Anteiso-C17:0 CoA Anteisoheptadecanoyl-CoA + AMP + Diphosphate  (cytoplasm)
   Genes: HK04_RS11730 or HK04_RS25045 or HK04_RS13760 or HK04_RS01100 or HK04_RS20220 or HK04_RS23725 or HK04_RS22750 or HK04_RS11385 or HK04_RS20915 or HK04_RS24290 or HK04_RS23560 or HK04_RS00770 or HK04_RS06250 or HK04_RS07480 or HK04_RS0126050 or HK04_RS24330 or HK04_RS27035 or HK04_RS19885 or HK04_RS22695 or HK04_RS11985 or HK04_RS05055 or HK04_RS13765 or HK04_RS15760 or HK04_RS10135 or HK04_RS17010 or HK04_RS07170 or HK04_RS05395 or HK04_RS20530 or HK04_RS05345 or HK04_RS10320 or HK04_RS06230 or HK04_RS24335 or HK04_RS07185 or HK04_RS18535 or HK04_RS05890 or HK04_RS21990 or HK04_RS22700 or HK04_RS10695

125. fatty-acid--CoA ligase (ISO14) (FACOALI14), EC 6.2.1.3
   ATP + CoA + Fatty acid (Iso-C14:0) <=> AMP + fa1coa,Iso-C14:0 CoA Isotetradecanoyl-CoA + Diphosphate  (cytoplasm)
   Genes: HK04_RS24330 or HK04_RS27035 or HK04_RS19885 or HK04_RS06250 or HK04_RS07480 or HK04_RS0126050 or HK04_RS05055 or HK04_RS11985 or HK04_RS22695 or HK04_RS25045 or HK04_RS13760 or HK04_RS01100 or HK04_RS20220 or HK04_RS11730 or HK04_RS24290 or HK04_RS00770 or HK04_RS23560 or HK04_RS22750 or HK04_RS23725 or HK04_RS11385 or HK04_RS20915 or HK04_RS07185 or HK04_RS18535 or HK04_RS06230 or HK04_RS24335 or HK04_RS21990 or HK04_RS05890 or HK04_RS22700 or HK04_RS10695 or HK04_RS10135 or HK04_RS13765 or HK04_RS15760 or HK04_RS05345 or HK04_RS10320 or HK04_RS17010 or HK04_RS07170 or HK04_RS05395 or HK04_RS20530

126. fatty-acid--CoA ligase (ISO15) (FACOALI15), EC 6.2.1.3
   ATP + CoA + Fatty acid (Iso-C15:0) <=> AMP + fa3coa,Iso-C15:0 CoA Isopentadecanoyl-CoA + Diphosphate  (cytoplasm)
   Genes: HK04_RS05395 or HK04_RS07170 or HK04_RS20530 or HK04_RS17010 or HK04_RS10320 or HK04_RS05345 or HK04_RS15760 or HK04_RS13765 or HK04_RS10135 or HK04_RS10695 or HK04_RS05890 or HK04_RS21990 or HK04_RS22700 or HK04_RS06230 or HK04_RS24335 or HK04_RS18535 or HK04_RS07185 or HK04_RS20915 or HK04_RS11385 or HK04_RS22750 or HK04_RS23725 or HK04_RS00770 or HK04_RS23560 or HK04_RS24290 or HK04_RS11730 or HK04_RS01100 or HK04_RS13760 or HK04_RS20220 or HK04_RS25045 or HK04_RS22695 or HK04_RS05055 or HK04_RS11985 or HK04_RS0126050 or HK04_RS07480 or HK04_RS06250 or HK04_RS19885 or HK04_RS27035 or HK04_RS24330

127. fatty-acid--CoA ligase (ISO16) (FACOALI16), EC 6.2.1.3
   ATP + CoA + Fatty acid (iso-C16:0) <=> AMP + fa6coa,Iso-C16:0 CoA Isohexadecanoyl-CoA + Diphosphate  (cytoplasm)
   Genes: HK04_RS24290 or HK04_RS23560 or HK04_RS00770 or HK04_RS22750 or HK04_RS23725 or HK04_RS11385 or HK04_RS20915 or HK04_RS25045 or HK04_RS01100 or HK04_RS13760 or HK04_RS20220 or HK04_RS11730 or HK04_RS05055 or HK04_RS11985 or HK04_RS22695 or HK04_RS24330 or HK04_RS27035 or HK04_RS19885 or HK04_RS06250 or HK04_RS07480 or HK04_RS0126050 or HK04_RS05345 or HK04_RS10320 or HK04_RS17010 or HK04_RS07170 or HK04_RS05395 or HK04_RS20530 or HK04_RS10135 or HK04_RS13765 or HK04_RS15760 or HK04_RS05890 or HK04_RS21990 or HK04_RS22700 or HK04_RS10695 or HK04_RS07185 or HK04_RS18535 or HK04_RS06230 or HK04_RS24335

128. fatty-acid--CoA ligase (ISO17) (FACOALI17), EC 6.2.1.3
   ATP + CoA + Fatty acid (Iso-C17:0) <=> AMP + fa11coa, Iso-C17:0 CoA Isoheptadecanoyl-CoA + Diphosphate  (cytoplasm)
   Genes: HK04_RS07480 or HK04_RS0126050 or HK04_RS06250 or HK04_RS27035 or HK04_RS19885 or HK04_RS24330 or HK04_RS22695 or HK04_RS11985 or HK04_RS05055 or HK04_RS11730 or HK04_RS13760 or HK04_RS01100 or HK04_RS20220 or HK04_RS25045 or HK04_RS11385 or HK04_RS20915 or HK04_RS22750 or HK04_RS23725 or HK04_RS24290 or HK04_RS00770 or HK04_RS23560 or HK04_RS24335 or HK04_RS06230 or HK04_RS18535 or HK04_RS07185 or HK04_RS10695 or HK04_RS05890 or HK04_RS22700 or HK04_RS21990 or HK04_RS15760 or HK04_RS13765 or HK04_RS10135 or HK04_RS07170 or HK04_RS05395 or HK04_RS20530 or HK04_RS17010 or HK04_RS10320 or HK04_RS05345

129. 3-hydroxyacyl-CoA dehydrogenase (acetoacetyl-CoA) (HACD1), EC 1.1.1.35
   Acetoacetyl-CoA + H+ + NADH <=> (S)-3-hydroxybutanoyl-CoA(4-) + NAD+  (cytoplasm)
   Genes: HK04_RS25295 and (HK04_RS00280 or HK04_RS00290 or HK04_RS25295 or HK04_RS07500)

130. 3-hydroxyacyl-CoA dehydratase (3-hydroxybutanoyl-CoA) (ECOAH1), EC 4.2.1.17
   (S)-3-hydroxybutanoyl-CoA(4-) <=> crotonoyl-CoA(4-) + H2O  (cytoplasm)
   Genes: HK04_RS00030 or HK04_RS12990 or HK04_RS08980 or HK04_RS05250 or HK04_RS24315 or HK04_RS24925 or HK04_RS08990 or HK04_RS24365 or HK04_RS06000 or HK04_RS12140 or HK04_RS02290 or HK04_RS00040 or HK04_RS07165 or HK04_RS21970 or HK04_RS24825 or HK04_RS05340 or HK04_RS17845 or HK04_RS24370 or HK04_RS24360 or HK04_RS11815 or HK04_RS16325 or HK04_RS11655

131. 3-hydroxyacyl-CoA dehydrogenase (3-oxohexanoyl-CoA) (HACD2), EC 1.1.1.35
   3-Oxohexanoyl-CoA + H+ + NADH <=> (S)-3-Hydroxyhexanoyl-CoA + NAD+  (cytoplasm)
   Genes: (HK04_RS00280 or HK04_RS00290 or HK04_RS25295 or HK04_RS07500) and HK04_RS25295

132. 3-hydroxyacyl-CoA dehydrogenase (3-oxooctanoyl-CoA) (HACD3), EC 1.1.1.35
   3-Oxooctanoyl-CoA + H+ + NADH <=> (S)-3-Hydroxyoctanoyl-CoA + NAD+  (cytoplasm)
   Genes: HK04_RS25295 and (HK04_RS00280 or HK04_RS00290 or HK04_RS25295 or HK04_RS07500)

133. 3-hydroxyacyl-CoA dehydratase (3-hydroxyoctanoyl-CoA) (ECOAH3), EC 4.2.1.17
   (S)-3-Hydroxyoctanoyl-CoA <=> H2O + trans-Oct-2-enoyl-CoA  (cytoplasm)
   Genes: HK04_RS21970 or HK04_RS05340 or HK04_RS24360 or HK04_RS17845 or HK04_RS24370 or HK04_RS24825 or HK04_RS11655 or HK04_RS11815 or HK04_RS16325 or HK04_RS00030 or HK04_RS12990 or HK04_RS24315 or HK04_RS08980 or HK04_RS05250 or HK04_RS24925 or HK04_RS12140 or HK04_RS06000 or HK04_RS24365 or HK04_RS08990 or HK04_RS07165 or HK04_RS00040 or HK04_RS02290

134. acyl-CoA dehydrogenase (octanoyl-CoA), reversed (ACOAD3rev), EC 1.3.8.7, 1.3.8.8
   H+ + NADH + trans-Oct-2-enoyl-CoA => NAD+ + Octanoyl-CoA (n-C8:0CoA)  (cytoplasm)
   Genes: HK04_RS24240 or HK04_RS10715 or HK04_RS07190 or HK04_RS01110 or HK04_RS06270 or HK04_RS18185

135. 3-hydroxyacyl-CoA dehydrogenase (3-oxodecanoyl-CoA) (HACD4), EC 1.1.1.35
   3-Oxodecanoyl-CoA + H+ + NADH <=> (S)-3-Hydroxydecanoyl-CoA + NAD+  (cytoplasm)
   Genes: (HK04_RS00290 or HK04_RS00280 or HK04_RS07500 or HK04_RS25295) and HK04_RS25295

136. 3-hydroxyacyl-CoA dehydratase (3-hydroxydecanoyl-CoA) (ECOAH4), EC 4.2.1.17
   (S)-3-Hydroxydecanoyl-CoA <=> trans-Dec-2-enoyl-CoA + H2O  (cytoplasm)
   Genes: HK04_RS05250 or HK04_RS08980 or HK04_RS24315 or HK04_RS00030 or HK04_RS12990 or HK04_RS08990 or HK04_RS12140 or HK04_RS06000 or HK04_RS24365 or HK04_RS00040 or HK04_RS02290 or HK04_RS07165 or HK04_RS24925 or HK04_RS24825 or HK04_RS05340 or HK04_RS17845 or HK04_RS24360 or HK04_RS24370 or HK04_RS21970 or HK04_RS11815 or HK04_RS16325 or HK04_RS11655

137. acyl-CoA dehydrogenase (decanoyl-CoA), reversed (ACOAD4rev), EC 1.3.8.7, 1.3.8.8
   trans-Dec-2-enoyl-CoA + H+ + NADH => Decanoyl-CoA (n-C10:0CoA) + NAD+  (cytoplasm)
   Genes: HK04_RS07190 or HK04_RS01110 or HK04_RS10715 or HK04_RS24240 or HK04_RS18185 or HK04_RS06270

138. 3-hydroxyacyl-CoA dehydrogenase (3-oxododecanoyl-CoA) (HACD5), EC 1.1.1.35
   3-Oxododecanoyl-CoA + H+ + NADH <=> (S)-3-Hydroxydodecanoyl-CoA + NAD+  (cytoplasm)
   Genes: HK04_RS25295 and (HK04_RS00280 or HK04_RS00290 or HK04_RS25295 or HK04_RS07500)

139. 3-hydroxyacyl-CoA dehydratase (3-hydroxydodecanoyl-CoA) (ECOAH5), EC 4.2.1.17
   (S)-3-Hydroxydodecanoyl-CoA <=> trans-Dodec-2-enoyl-CoA + H2O  (cytoplasm)
   Genes: HK04_RS11815 or HK04_RS16325 or HK04_RS11655 or HK04_RS21970 or HK04_RS24825 or HK04_RS24360 or HK04_RS05340 or HK04_RS24370 or HK04_RS17845 or HK04_RS24925 or HK04_RS08990 or HK04_RS12140 or HK04_RS06000 or HK04_RS24365 or HK04_RS02290 or HK04_RS00040 or HK04_RS07165 or HK04_RS00030 or HK04_RS12990 or HK04_RS05250 or HK04_RS08980 or HK04_RS24315

140. acyl-CoA dehydrogenase (dodecanoyl-CoA), reversed (ACOAD5rev), EC 1.3.8.7, 1.3.8.8
   trans-Dodec-2-enoyl-CoA + H+ + NADH => Dodecanoyl-CoA (n-C12:0CoA) + NAD+  (cytoplasm)
   Genes: HK04_RS06270 or HK04_RS18185 or HK04_RS10715 or HK04_RS24240 or HK04_RS07190 or HK04_RS01110

141. 3-hydroxyacyl-CoA dehydrogenase (3-oxotetradecanoyl-CoA) (HACD6), EC 1.1.1.35
   3-Oxotetradecanoyl-CoA + H+ + NADH <=> (S)-3-Hydroxytetradecanoyl-CoA + NAD+  (cytoplasm)
   Genes: (HK04_RS00290 or HK04_RS00280 or HK04_RS07500 or HK04_RS25295) and HK04_RS25295

142. 3-hydroxyacyl-CoA dehydratase (3-hydroxytetradecanoyl-CoA) (ECOAH6), EC 4.2.1.17
   (S)-3-Hydroxytetradecanoyl-CoA <=> H2O + trans-Tetradec-2-enoyl-CoA  (cytoplasm)
   Genes: HK04_RS24825 or HK04_RS05340 or HK04_RS17845 or HK04_RS24360 or HK04_RS24370 or HK04_RS21970 or HK04_RS11655 or HK04_RS16325 or HK04_RS11815 or HK04_RS08980 or HK04_RS05250 or HK04_RS24315 or HK04_RS00030 or HK04_RS12990 or HK04_RS08990 or HK04_RS06000 or HK04_RS12140 or HK04_RS24365 or HK04_RS02290 or HK04_RS00040 or HK04_RS07165 or HK04_RS24925

143. acyl-CoA dehydrogenase (tetradecanoyl-CoA), reversed (ACOAD6rev), EC 1.3.8.7, 1.3.8.8
   H+ + NADH + trans-Tetradec-2-enoyl-CoA => NAD+ + Tetradecanoyl-CoA (n-C14:0CoA)  (cytoplasm)
   Genes: HK04_RS07190 or HK04_RS01110 or HK04_RS10715 or HK04_RS24240 or HK04_RS18185 or HK04_RS06270

144. 3-hydroxyacyl-CoA dehydrogenase (3-oxohexadecanoyl-CoA) (HACD7), EC 1.1.1.35
   3-oxopalmitoyl-CoA(4-) + H+ + NADH <=> (S)-3-Hydroxyhexadecanoyl-CoA + NAD+  (cytoplasm)
   Genes: (HK04_RS07500 or HK04_RS25295 or HK04_RS00290 or HK04_RS00280) and HK04_RS25295

145. 3-hydroxyacyl-CoA dehydratase (3-hydroxyhexadecanoyl-CoA) (ECOAH7), EC 4.2.1.17
   (S)-3-Hydroxyhexadecanoyl-CoA <=> H2O + trans-Hexadec-2-enoyl-CoA  (cytoplasm)
   Genes: HK04_RS11815 or HK04_RS16325 or HK04_RS11655 or HK04_RS21970 or HK04_RS05340 or HK04_RS17845 or HK04_RS24370 or HK04_RS24360 or HK04_RS24825 or HK04_RS24925 or HK04_RS07165 or HK04_RS02290 or HK04_RS00040 or HK04_RS12140 or HK04_RS06000 or HK04_RS24365 or HK04_RS08990 or HK04_RS12990 or HK04_RS00030 or HK04_RS24315 or HK04_RS08980 or HK04_RS05250

146. acyl-CoA dehydrogenase (hexadecanoyl-CoA), irreversible (ACOAD7i), EC 1.3.8.7, 1.3.8.8
   H+ + trans-Hexadec-2-enoyl-CoA + NADH => NAD+ + Palmitoyl-CoA (n-C16:0CoA)  (cytoplasm)
   Genes: HK04_RS01110 or HK04_RS07190 or HK04_RS24240 or HK04_RS10715 or HK04_RS18185 or HK04_RS06270

147. 3-hydroxyadipyl-CoA dehydrogenase (NADH) (HADPCOADH3), EC 1.1.1.35
   (3S)-3-Hydroxyadipyl-CoA + NAD+ => H+ + NADH + 3-Oxoadipyl-CoA  (cytoplasm)
   Genes: (HK04_RS00280 or HK04_RS00290 or HK04_RS25295 or HK04_RS07500) and HK04_RS25295

148. beta-ketoacyl-ACP synthase (KAS14), EC 2.3.1.41
   Acetyl-ACP + H+ + Malonyl-[acyl-carrier protein] => acyl carrier protein + Acetoacetyl-ACP + CO2  (cytoplasm)
   Genes: (HK04_RS05150 or HK04_RS20470 or HK04_RS19655 or HK04_RS19645) and (HK04_RS23720 or HK04_RS19240)

149. 3-oxoacyl-[acyl-carrier-protein] reductase (n-C4:0) (3OAR40), EC 1.1.1.100
   Acetoacetyl-ACP + H+ + NADPH <=> (3R)-3-Hydroxyacyl-[acyl-carrier protein] + NADP+  (cytoplasm)
   Genes: HK04_RS02645 or HK04_RS04795 or HK04_RS02440 or HK04_RS02045 or HK04_RS24375 or HK04_RS11430 or HK04_RS03290 or HK04_RS22420 or HK04_RS19635 or HK04_RS24380 or HK04_RS05945 or HK04_RS22870 or HK04_RS24960 or HK04_RS16395 or HK04_RS17655 or HK04_RS23275 or HK04_RS09055